2702.457 (emmamglass/bacterialvaginosis_interactions): Valine, leucine and isoleucine degradation
Organism: Gardnerella vaginalis
4 reactions and 3 genes.
The model file names no subsystems; reactions are grouped by the subsystem or pathway that their identifiers have in BiGG, VMH, KEGG or MetaCyc, so a group may be only a fragment of its pathway.
Gene identifiers with a prefix, such as gva:HMPREF0424_0858, appear to be sequence matches in KEGG and can belong to other species.

- 2-Oxoglutarate + L-Valine <=> 3-Methyl-2-oxobutanoate + L-Glutamate in the cytosol. Valine Transaminase (EC 2.6.1.42, 2.6.1.6), encoded by gva:HMPREF0424_0858.
- L-Isoleucine + 2-Oxoglutarate <=> 3MOP + L-Glutamate in the cytosol. Isoleucine Transaminase (EC 2.6.1.42), encoded by gva:HMPREF0424_0858.
- L-Leucine + 2-Oxoglutarate <=> 4MOP + L-Glutamate in the cytosol. BRANCHED-CHAINAMINOTRANSFERLEU-RXN (EC 2.6.1.42, 2.6.1.6, 2.6.1.67), encoded by gva:HMPREF0424_0858.
- ATP + Propionyl-CoA + H2CO3 => D-methylmalonyl-CoA + ADP + Phosphate + H+ in the cytosol. Propionyl-Coa Carboxylase (EC 6.4.1.3), encoded by gva:HMPREF0424_1199 or gvh:HMPREF9231_0304.

Genes: gva:HMPREF0424_0858, gva:HMPREF0424_1199, gvh:HMPREF9231_0304